One subsystem of Bifidobacterium longum infantis ATCC 15697 (SysBioengLab/iLR578), a genome-scale metabolic model of Bifidobacterium longum subsp. infantis: 12 reactions and 10 genes.

reaction | equation | compartment | EC | gene rule | PMID
adenylsuccinate lyase | N6-(1,2-Dicarboxyethyl)-AMP <=> AMP + Fumarate | cytosol | 4.3.2.2 | Blon_0681 | -
adenylosuccinate lyase | (S)-2-[5-Amino-1-(5-phospho-D-ribosyl)imidazole-4-carboxamido]succinate <=> 5-Amino-1-(5-Phospho-D-ribosyl)imidazole-4-carboxamide + Fumarate | cytosol | 4.3.2.2 | Blon_0681 | -
Phosphoribosylaminoimidazolecarboxamide Formyltransferase | 10-Formyltetrahydrofolate + 5-Amino-1-(5-Phospho-D-ribosyl)imidazole-4-carboxamide <=> 5-Formamido-1-(5-phospho-D-ribosyl)imidazole-4-carboxamide + 5,6,7,8-Tetrahydrofolate | cytosol | 2.1.2.3 | Blon_1164 | -
IMP Cyclohydrolase | H2O + IMP <=> 5-Formamido-1-(5-phospho-D-ribosyl)imidazole-4-carboxamide | cytosol | 2.1.2.3, 3.5.4.10 | Blon_1164 | -
Glutamine Phosphoribosyldiphosphate Amidotransferase | L-glutamine + H2O + 5-Phospho-alpha-D-ribose 1-diphosphate => L-glutamate(1-) + Diphosphate + 5-Phospho-beta-D-ribosylamine | cytosol | 2.4.2.14 | Blon_1958 | -
phosphoribosylglycinamide synthetase | ATP + Glycine + 5-Phospho-beta-D-ribosylamine => ADP + N1-(5-Phospho-D-ribosyl)glycinamide + H+ + phosphate | cytosol | 6.3.4.13 | Blon_1960 | -
phosphoribosylglycinamide formyltransferase, irreversible | 10-Formyltetrahydrofolate + N1-(5-Phospho-D-ribosyl)glycinamide => N2-Formyl-N1-(5-phospho-D-ribosyl)glycinamide + H+ + 5,6,7,8-Tetrahydrofolate | cytosol | 2.1.2.2 | Blon_1938 | -
Phosphoribosylformylglycinamidine Synthase | ATP + N2-Formyl-N1-(5-phospho-D-ribosyl)glycinamide + L-glutamine + H2O => ADP + 2-(Formamido)-N1-(5-phospho-D-ribosyl)acetamidine + L-glutamate(1-) + H+ + phosphate | cytosol | 6.3.5.3 | Blon_1941 | -
phosphoribosylaminoimidazole synthase | ATP + 2-(Formamido)-N1-(5-phospho-D-ribosyl)acetamidine => ADP + 5-amino-1-(5-phospho-D-ribosyl)imidazole + 2 H+ + phosphate | cytosol | 6.3.3.1 | Blon_1959 | -
Phosphoribosylaminoimidazole carboxylase | 5-amino-1-(5-phospho-D-ribosyl)imidazole + ATP + Bicarbonate => 5-amino-1-(5-phospho-D-ribosyl)imidazole-4-carboxylate + ADP + H+ + phosphate | cytosol | 4.1.1.21 | Blon_1980 and Blon_1981 | -
phosphoribosylaminoimidazolesuccinocarboxamide synthase | 5-amino-1-(5-phospho-D-ribosyl)imidazole-4-carboxylate + L-aspartate(1-) + ATP => (S)-2-[5-Amino-1-(5-phospho-D-ribosyl)imidazole-4-carboxamido]succinate + ADP + H+ + phosphate | cytosol | 6.3.2.6 | Blon_1940 | -
GAR transformylase-T | ATP + Formate + N1-(5-Phospho-D-ribosyl)glycinamide => ADP + N2-Formyl-N1-(5-phospho-D-ribosyl)glycinamide + H+ + phosphate | cytosol | 2.1.2.- | Blon_1938 | -

Subsystem: Purine synthesis